Pentose phosphate pathway in Escherichia coli KTE222
Subsystem of AGORA2 Escherichia coli KTE222, a genome-scale metabolic model of Escherichia coli KTE222, version 2.01. It holds 30 reactions and 43 genes.

1. 5-dehydro-D-gluconate reductase, EC 1.1.1.69
   5-Dehydro-D-gluconate + H+ + NADPH <=> D-gluconate + NADP+  (cytosol)
   Genes: A17I_RS14070 or WP_000998695.1

2. gluconokinase, EC 2.7.1.12
   ATP + D-gluconate => 6-Phospho-D-gluconate + ADP + H+  (cytosol)
   Genes: (WP_000108330.1 or A17I_RS18230 or A17I_RS14060) or (A17I_RS18230 or A17I_RS14060 or WP_000108330.1)

3. 6-phosphogluconate dehydratase, EC 4.2.1.12
   6-Phospho-D-gluconate => 2-Dehydro-3-deoxy-D-gluconate 6-phosphate + H2O  (cytosol)
   Genes: 1181768.3.3918_2.peg

4. 2-dehydro-3-deoxy-phosphogluconate aldolase, EC 4.1.2.14
   2-Dehydro-3-deoxy-D-gluconate 6-phosphate => Glyceraldehyde 3-phosphate + Pyruvate  (cytosol)

5. 2-Deoxy-D-ribose-5-phosphate acetaldehyde-lyase, EC 4.1.2.4
   2-deoxy-D-ribose 5-phosphate(2-) <=> Acetaldehyde + Glyceraldehyde 3-phosphate  (cytosol)
   Genes: A17I_RS13310

6. Transaldolase, EC 2.2.1.2
   Glyceraldehyde 3-phosphate + Sedoheptulose 7-phosphate <=> D-Erythrose 4-phosphate + D-Fructose 6-phosphate  (cytosol)
   Genes: 1181768.3.1983_41.peg or 1181768.3.4554_41.peg

7. Sedoheptulose 1,7-bisphosphate D-glyceraldehyde-3-phosphate-lyase, EC 4.1.2.13
   Sedoheptulose 1,7-bisphosphate <=> Dihydroxyacetone phosphate + D-Erythrose 4-phosphate  (cytosol)
   Genes: A17I_RS20830 or A17I_RS02725 or WP_000440775.1

8. Transketolase, EC 2.2.1.1
   D-Erythrose 4-phosphate + D-xylulose 5-phosphate(2-) <=> D-Fructose 6-phosphate + Glyceraldehyde 3-phosphate  (cytosol)
   Genes: 1181768.3.371_42.peg or 1181768.3.4555_42.peg

9. D-xylulose-5-phosphate:thiamin diphosphate glycolaldehydetransferase
   H+ + Thiamine diphosphate + D-xylulose 5-phosphate(2-) <=> alpha,beta-Dihydroxyethyl-ThDP + Glyceraldehyde 3-phosphate  (cytosol)
   Genes: WP_000006815.1

10. Transketolase, EC 2.2.1.1
   alpha-D-Ribose 5-phosphate + D-xylulose 5-phosphate(2-) <=> Glyceraldehyde 3-phosphate + Sedoheptulose 7-phosphate  (cytosol)
   Genes: 1181768.3.371_42.peg or 1181768.3.4555_42.peg

11. ATPSedoheptulose 7-phosphate 1-phosphotransferase, EC 2.7.1.11
   ATP + Sedoheptulose 7-phosphate => ADP + H+ + Sedoheptulose 1,7-bisphosphate  (cytosol)
   Genes: A17I_RS15880

12. Phosphogluconate Dehydrogenase, EC 1.1.1.351, 1.1.1.44
   6-Phospho-D-gluconate + NADP+ => CO2 + NADPH + D-ribulose 5-phosphate(2-)  (cytosol)
   Genes: 1181768.3.4156_18.peg

13. Ribulose 5-Phosphate 3-Epimerase, EC 5.1.3.1
   D-ribulose 5-phosphate(2-) <=> D-xylulose 5-phosphate(2-)  (cytosol)
   Genes: WP_000816280.1 or A17I_RS18490

14. Ribose-5-Phosphate Isomerase, EC 5.3.1.6
   alpha-D-Ribose 5-phosphate <=> D-ribulose 5-phosphate(2-)  (cytosol)

15. Deoxyribokinase, EC 2.7.1.15
   ATP + 2-deoxy-D-ribose => 2-deoxy-D-ribose 5-phosphate(2-) + ADP + H+  (cytosol)
   Genes: A17I_RS16665 or WP_001300603.1 or A17I_RS20215 or WP_000621663.1

16. 2-Deoxy-D-Ribose 1-Phosphate 1, 5-Phosphomutase Ec:5.4.2.7
   2-Deoxy-D-ribose 1-phosphate <=> 2-deoxy-D-ribose 5-phosphate(2-)  (cytosol)
   Genes: (WP_000090624.1 or WP_000816471.1 or A17I_RS13300) or A17I_RS14675

17. glucose 6-phosphate dehydrogenase
   D-Glucose 6-phosphate + NADP+ => 6-phospho-D-glucono-1,5-lactone + H+ + NADPH  (cytosol)
   Genes: A17I_RS04050 or WP_000301727.1

18. 6-Phosphogluconolactonase, EC 3.1.1.31
   6-phospho-D-glucono-1,5-lactone + H2O => 6-Phospho-D-gluconate + H+  (cytosol)
   Genes: 1181768.3.2746_32.peg

19. Glucose dehydrogenase (ubiquinone-8 as acceptor), periplasmatic
   D-glucose [periplasm] + H2O [periplasm] + Ubiquinone-8 [cytosol] => D-gluconate [periplasm] + H+ [periplasm] + Ubiquinol-8 [cytosol]

20. beta-D-Glucose:quinone 1-oxoreductase (menaquinone)
   beta D-glucose + Menaquinone 8 <=> Gluconolactone + Menaquinol 8  (cytosol)
   Genes: 1181768.3.2097_17.peg

21. beta-D-Glucose:quinone 1-oxoreductase (ubiquinone), irreversible
   beta D-glucose + Ubiquinone-8 => Gluconolactone + Ubiquinol-8  (cytosol)
   Genes: 1181768.3.2097_17.peg

22. ATP:Sedoheptulose 1-Phosphotransferase, EC 2.7.1.3
   Sedoheptulose + ATP <=> Sedoheptulose 1-phosphate + ADP + H+  (cytosol)
   Genes: A17I_RS15585

23. L-idonate 5-dehydrogenase, EC 1.1.1.264
   5-Dehydro-D-gluconate + H+ + NADH <=> L-Idonate + NAD+  (cytosol)
   Genes: (WP_001197411.1 or A17I_RS14065) or (A17I_RS14065 or WP_001197411.1)

24. L-indonate 5-dehydrogenase (NADP), EC 1.1.1.264
   5-Dehydro-D-gluconate + H+ + NADPH => L-Idonate + NADP+  (cytosol)
   Genes: (WP_001197411.1 or A17I_RS14065) or (WP_001197411.1 or A17I_RS14065)

25. Phosphopentomutase, EC 5.4.2.-, 5.4.2.2, 5.4.2.7
   alpha-D-Ribose 1-phosphate <=> alpha-D-Ribose 5-phosphate  (cytosol)
   Genes: (A17I_RS13300 or WP_000816471.1 or WP_000090624.1) or (WP_000775800.1 or A17I_RS06975) or A17I_RS14675

26. Phosphoribosylpyrophosphate Synthetase, EC 2.7.6.1
   ATP + alpha-D-Ribose 5-phosphate <=> AMP + H+ + 5-Phospho-alpha-D-ribose 1-diphosphate  (cytosol)
   Genes: WP_001298109.1 or A17I_RS07515

27. Ribokinase, EC 2.7.1.15
   ATP + D-ribose => ADP + H+ + alpha-D-Ribose 5-phosphate  (cytosol)
   Genes: WP_000621663.1 or WP_001300603.1 or A17I_RS20215 or A17I_RS16665

28. D-Ribulokinase, EC 2.7.1.47
   ATP + D-ribulose => ADP + H+ + D-ribulose 5-phosphate(2-)  (cytosol)
   Genes: (A17I_RS12925 or WP_000951786.1) or (A17I_RS02690 or WP_001195563.1)

29. L-ribulokinase (L-ribulose), EC 2.7.1.16
   ATP + L-Ribulose => ADP + H+ + L-Ribulose 5-phosphate  (cytosol)
   Genes: A17I_RS12925 or WP_000951786.1

30. Xylulokinase, EC 2.7.1.17
   ATP + D-xylulose => ADP + H+ + D-xylulose 5-phosphate(2-)  (cytosol)
   Genes: A17I_RS17630

Genes: A17I_RS14070, WP_000998695.1, A17I_RS16665, WP_001300603.1, A17I_RS20215, WP_000621663.1, A17I_RS13310, 1181768.3.3918_2.peg, A17I_RS20830, A17I_RS02725, WP_000440775.1, A17I_RS04050, WP_000301727.1, 1181768.3.4156_18.peg, WP_000108330.1, A17I_RS18230, A17I_RS14060, 1181768.3.2097_17.peg, A17I_RS15585, WP_001197411.1, A17I_RS14065, A17I_RS15880, 1181768.3.2746_32.peg, A17I_RS13300, WP_000816471.1, WP_000090624.1, WP_000775800.1, A17I_RS06975, A17I_RS14675, WP_001298109.1, A17I_RS07515, A17I_RS12925, WP_000951786.1, A17I_RS02690, WP_001195563.1, WP_000816280.1, A17I_RS18490, 1181768.3.1983_41.peg, 1181768.3.4554_41.peg, WP_000006815.1, 1181768.3.371_42.peg, 1181768.3.4555_42.peg, A17I_RS17630